AGORA2 Salmonella enterica subsp enterica serovar Enteritidis str 08 0128: Pyrimidine catabolism
Organism: Salmonella enterica subsp enterica serovar Enteritidis str 08 0128
12 reactions and 7 genes.

1. Cytosine Deaminase (CSND), EC 3.5.4.1
   cytosine + H2O + H+ -> Ammonium + uracil  (cytosol)
   Genes: YS5_RS0120490

2. Pyrimidine-Nucleoside Phosphorylase (Uracil) (PYNP2r), EC 2.4.2.2, 2.4.2.3
   phosphate + Uridine <-> alpha-D-Ribose 1-phosphate + uracil  (cytosol)
   Genes: YS5_RS0121130

3. DUTP Diphosphatase (DUTPDP), EC 3.6.1.-, 3.6.1.23, 3.6.1.9
   dUTP + H2O -> dUMP + H+ + Diphosphate  (cytosol)
   Genes: YS5_RS0106590

4. 5-Nucleotidase (dUMP) (NTD1), EC 3.1.3.5, 3.1.3.89
   dUMP + H2O -> Deoxyuridine + phosphate  (cytosol)
   Genes: YS5_RS0119130 or YS5_RS0112240

5. 5-Methylcytosine aminohydrolase (MCSNAH1r), EC 3.5.4.1
   5-Methylcytosine + H2O + H+ -> Ammonium + Thymine  (cytosol)
   Genes: YS5_RS0120490

6. Thymidine Phosphorylase (TMDPP), EC 2.4.2.2, 2.4.2.4
   phosphate + Thymidine <-> 2-Deoxy-D-ribose 1-phosphate + Thymine  (cytosol)
   Genes: YS5_RS0118550

7. 5-Nucleotidase (UMP) (NTD2), EC 3.1.3.5
   H2O + UMP -> phosphate + Uridine  (cytosol)
   Genes: YS5_RS0119130

8. 5-Nucleotidase (dCMP) (NTD3), EC 3.1.3.5, 3.1.3.89
   dCMP + H2O -> Deoxycytidine + phosphate  (cytosol)
   Genes: YS5_RS0119130

9. Deoxycytidine Deaminase (DCYTD), EC 3.5.4.5
   Deoxycytidine + H2O + H+ -> Deoxyuridine + Ammonium  (cytosol)
   Genes: YS5_RS0110040

10. 5-Nucleotidase (CMP) (NTD4), EC 3.1.3.5, 3.1.3.91
   CMP + H2O -> Cytidine + phosphate  (cytosol)
   Genes: YS5_RS0119130

11. Cytidine Deaminase (CYTD), EC 3.5.4.5
   Cytidine + H2O + H+ -> Ammonium + Uridine  (cytosol)
   Genes: YS5_RS0110040

12. 5-Nucleotidase (dTMP) (NTD5), EC 3.1.3.35, 3.1.3.5, 3.1.3.89
   dTMP + H2O -> phosphate + Thymidine  (cytosol)
   Genes: YS5_RS0119130